Glycolysis / Gluconeogenesis in an organism or community that the file does not name
Subsystem of bin.2.permissive (franciscozorrilla/metaGEM), a genome-scale metabolic model of an organism or community that the file does not name. It holds 12 reactions and 13 genes.
The model file names no subsystems; reactions are grouped by the subsystem or pathway that their identifiers have in BiGG, VMH, KEGG or MetaCyc, so a group may be only a fragment of its pathway.

- Ethanol + NADP+ <=> Acetaldehyde + H+ + NADPH in the cytosol. Alcohol dehydrogenase (ethanol, NADP) (EC 1.1.1.1, 1.1.1.184, 1.1.1.2), encoded by NODE_31_length_5987_cov_3_041133 or NODE_759_length_1166_cov_2_280828.
- D-Glycerate 2-phosphate <=> H2O + Phosphoenolpyruvate in the cytosol. Enolase (EC 4.2.1.11), encoded by NODE_33_length_5951_cov_2_564450.
- ADP + H+ + Phosphoenolpyruvate => ATP + Pyruvate in the cytosol. Pyruvate kinase (EC 2.7.1.40), encoded by NODE_380_length_2348_cov_2_386829.
- NAD+ + Dihydrolipolprotein => H+ + NADH + Lipoylprotein in the cytosol. Glycine-cleavage complex (EC 1.8.1.4), encoded by NODE_144_length_3827_cov_2_195387.
- Glycogen + Phosphate => D-Glucose 1-phosphate in the cytosol. Glycogen phosphorylase, encoded by NODE_136_length_3925_cov_2_464599.
- ATP + D-Glucose => ADP + D-Glucose 6-phosphate + H+ in the cytosol. Hexokinase (D-glucose:ATP) (EC 2.7.1.2), encoded by NODE_541_length_1759_cov_2_980634.
- D-Glucose 6-phosphate <=> D-Fructose 6-phosphate in the cytosol. Glucose-6-phosphate isomerase (EC 5.3.1.9), encoded by NODE_75_length_4800_cov_3_044679.
- D-Fructose 6-phosphate + Diphosphate => D-Fructose 1,6-bisphosphate + H+ + Phosphate in the cytosol. Phosphofructokinase (ppi-dependent (EC 2.7.1.90), encoded by NODE_239_length_3120_cov_2_328222.
- D-Fructose 1,6-bisphosphate <=> Dihydroxyacetone phosphate + Glyceraldehyde 3-phosphate in the cytosol. Fructose-bisphosphate aldolase (EC 4.1.2.13), encoded by NODE_748_length_1201_cov_4_558464.
- Dihydroxyacetone phosphate <=> Glyceraldehyde 3-phosphate in the cytosol. Triose-phosphate isomerase (EC 5.3.1.1), no gene assigned.
- Glyceraldehyde 3-phosphate + NAD+ + Phosphate <=> 3-Phospho-D-glyceroyl phosphate + H+ + NADH in the cytosol. Glyceraldehyde-3-phosphate dehydrogenase (EC 1.2.1.59), encoded by NODE_654_length_1445_cov_1_857554.
- D-Glycerate 2-phosphate <=> 3-Phospho-D-glycerate in the cytosol. Phosphoglycerate mutase (EC 5.4.2.12), encoded by NODE_309_length_2644_cov_2_592507 or NODE_589_length_1593_cov_3_025358.

Genes: NODE_31_length_5987_cov_3_041133, NODE_759_length_1166_cov_2_280828, NODE_33_length_5951_cov_2_564450, NODE_748_length_1201_cov_4_558464, NODE_654_length_1445_cov_1_857554, NODE_144_length_3827_cov_2_195387, NODE_136_length_3925_cov_2_464599, NODE_541_length_1759_cov_2_980634, NODE_239_length_3120_cov_2_328222, NODE_75_length_4800_cov_3_044679, NODE_309_length_2644_cov_2_592507, NODE_589_length_1593_cov_3_025358, NODE_380_length_2348_cov_2_386829